A KEGG organism pathway
Organism: Metallosphaera sedula Ron 12/II (Prokaryotes > Archaea > Thermoproteota > Metallosphaera)
Genes are placed on KEGG's reference pathway by orthology. The organism may not use every step.

## Reaction sequence 1
1. ADP => dADP. dADP + Thioredoxin disulfide + H2O <=> Thioredoxin + ADP (R02017, EC 1.17.4.1). Catalysed by ribonucleoside-diphosphate reductase alpha chain: DFR88_09655; ribonucleoside-diphosphate reductase beta chain: DFR88_11735.
2. dADP <=> dATP. ATP + dADP <=> ADP + dATP (R01137, EC 2.7.4.6). Catalysed by nucleoside-diphosphate kinase: DFR88_06545.
3. New starting compound: GDP => dGDP. dGDP + Thioredoxin disulfide + H2O <=> GDP + Thioredoxin (R02019, EC 1.17.4.1). Catalysed by ribonucleoside-diphosphate reductase alpha chain: DFR88_09655; ribonucleoside-diphosphate reductase beta chain: DFR88_11735.
4. dGDP <=> dGTP. ATP + dGDP <=> ADP + dGTP (R01857, EC 2.7.4.6). Catalysed by nucleoside-diphosphate kinase: DFR88_06545.
5. New starting compound: CDP => dCDP. dCDP + Thioredoxin disulfide + H2O <=> Thioredoxin + CDP (R02024, EC 1.17.4.1). Catalysed by ribonucleoside-diphosphate reductase alpha chain: DFR88_09655; ribonucleoside-diphosphate reductase beta chain: DFR88_11735.
6. dCDP <=> dCTP. ATP + dCDP <=> ADP + dCTP (R02326, EC 2.7.4.6). Catalysed by nucleoside-diphosphate kinase: DFR88_06545.
7. New starting compound: UDP <=> dUDP. dUDP + Thioredoxin disulfide + H2O <=> Thioredoxin + UDP (R02018, EC 1.17.4.1). Catalysed by ribonucleoside-diphosphate reductase alpha chain: DFR88_09655; ribonucleoside-diphosphate reductase beta chain: DFR88_11735.
8. dUDP <=> dUTP. ATP + dUDP <=> ADP + dUTP (R02331, EC 2.7.4.6). Catalysed by nucleoside-diphosphate kinase: DFR88_06545.

## Reaction sequence 2
1. UMP <=> UDP. ATP + UMP <=> ADP + UDP (R00158, EC 2.7.4.22). Catalysed by uridylate kinase: DFR88_09420.
2. UDP <=> UTP. ATP + UDP <=> ADP + UTP (R00156, EC 2.7.4.6). Catalysed by nucleoside-diphosphate kinase: DFR88_06545.
3. UTP => CTP. ATP + UTP + Ammonia <=> ADP + Orthophosphate + CTP (R00571, EC 6.3.4.2). Catalysed by CTP synthase: DFR88_05480. Alternatively: ATP + UTP + L-Glutamine + H2O <=> ADP + Orthophosphate + CTP + L-Glutamate (R00573, EC 6.3.4.2). Catalysed by CTP synthase: DFR88_05480.
4. CTP <=> CDP. ATP + CDP <=> ADP + CTP (R00570, EC 2.7.4.6). Catalysed by nucleoside-diphosphate kinase: DFR88_06545.

## Reaction sequence 3
1. IMP => N6-(1,2-Dicarboxyethyl)-AMP. GTP + IMP + L-Aspartate <=> GDP + Orthophosphate + N6-(1,2-Dicarboxyethyl)-AMP (R01135, EC 6.3.4.4). Catalysed by adenylosuccinate synthase: DFR88_06620.
2. N6-(1,2-Dicarboxyethyl)-AMP => AMP. N6-(1,2-Dicarboxyethyl)-AMP <=> Fumarate + AMP (R01083, EC 4.3.2.2). Catalysed by adenylosuccinate lyase: DFR88_06605.
3. AMP <=> ADP. ATP + AMP <=> 2 ADP (R00127, EC 2.7.4.3). Catalysed by adenylate kinase: DFR88_06090; adenylate kinase: DFR88_07275.
4. ADP <=> ATP. ATP + NDP <=> ADP + Nucleoside triphosphate (R00331, EC 2.7.4.6). Catalysed by nucleoside-diphosphate kinase: DFR88_06545.

## Reaction sequence 4 (genes listed for only part of it)
1. UDP <=> dUDP. Reaction R02018 (DFR88_09655, DFR88_11735), as in step 7 of reaction sequence 1.
2. dUDP <=> dUTP. Reaction R02331 (DFR88_06545), as in step 8 of reaction sequence 1.
3. dUTP => dUMP. Reaction R02100. No gene is listed for this step.
4. dUMP => dTMP. 5,10-Methylenetetrahydrofolate + dUMP + NADPH + H+ <=> Tetrahydrofolate + dTMP + NADP+ (R06613, EC 2.1.1.148). Catalysed by thymidylate synthase (FAD): thyX (DFR88_08710).
5. dTMP => dTDP. ATP + dTMP <=> ADP + dTDP (R02094, EC 2.7.4.9). Catalysed by dTMP kinase: tmk (DFR88_01615), DFR88_01620, tmk (DFR88_07980).
6. dTDP <=> dTTP. ATP + dTDP <=> ADP + dTTP (R02093, EC 2.7.4.6). Catalysed by nucleoside-diphosphate kinase: DFR88_06545.

## Reaction sequence 5 (genes listed for only part of it)
1. IMP => Xanthosine 5'-phosphate. Reaction R01130. No gene is listed for this step.
2. Xanthosine 5'-phosphate => GMP. ATP + Xanthosine 5'-phosphate + Ammonia <=> AMP + Diphosphate + GMP (R01230, EC 6.3.5.2). Catalysed by GMP synthase (glutamine-hydrolysing): DFR88_05620, DFR88_11500. Alternatively: ATP + Xanthosine 5'-phosphate + L-Glutamine + H2O <=> AMP + Diphosphate + GMP + L-Glutamate (R01231, EC 6.3.5.2). Catalysed by GMP synthase (glutamine-hydrolysing): DFR88_05620, DFR88_11500.
3. GMP <=> GDP. Reaction R00332. No gene is listed for this step.
4. GDP <=> GTP. ATP + GDP <=> ADP + GTP (R00330, EC 2.7.4.6). Catalysed by nucleoside-diphosphate kinase: DFR88_06545.

## Further reactions
* Uracil => UMP. UMP + Diphosphate <=> Uracil + 5-Phospho-alpha-D-ribose 1-diphosphate (R00966, EC 2.4.2.9). Catalysed by uracil phosphoribosyltransferase: DFR88_06560.
* CMP <=> CDP. ATP + CMP <=> ADP + CDP (R00512, EC 2.7.4.25). Catalysed by CMP/dCMP kinase: DFR88_06075.
* Cytidine => Uridine. Cytidine + H2O <=> Uridine + Ammonia (R01878, EC 3.5.4.5). Catalysed by cytidine deaminase: cdd (DFR88_06565).
* dUMP => dUDP. ATP + dUMP <=> ADP + dUDP (R02098, EC 2.7.4.9). Catalysed by dTMP kinase: tmk, DFR88_01620.
* dCMP <=> dCDP. ATP + dCMP <=> ADP + dCDP (R01665, EC 2.7.4.25). Catalysed by CMP/dCMP kinase: DFR88_06075.
* Deoxycytidine => Deoxyuridine. Deoxycytidine + H2O <=> Deoxyuridine + Ammonia (R02485, EC 3.5.4.5). Catalysed by cytidine deaminase: cdd.
* dCTP => dUTP. dCTP + H2O <=> dUTP + Ammonia (R02325, EC 3.5.4.13). Catalysed by dCTP deaminase: DFR88_05885, DFR88_11365.
* ATP => ADP. ATP + H2O <=> ADP + Orthophosphate (R00086, EC 3.6.1.15). Catalysed by nucleoside-triphosphatase: DFR88_02970.
* XTP => Xanthosine 5'-phosphate. XTP + H2O <=> Xanthosine 5'-phosphate + Diphosphate (R02720, EC 3.6.1.66). Catalysed by XTP/dITP diphosphohydrolase: DFR88_07090.
* dIDP <=> dITP. ATP + dIDP <=> ADP + dITP (R03530, EC 2.7.4.6). Catalysed by nucleoside-diphosphate kinase: DFR88_06545.
* dITP => 2'-Deoxyinosine 5'-phosphate. dITP + H2O <=> 2'-Deoxyinosine 5'-phosphate + Diphosphate (R03531, EC 3.6.1.66). Catalysed by XTP/dITP diphosphohydrolase: DFR88_07090.
* XTP => XDP. XTP + H2O <=> XDP + Orthophosphate (R12589, EC 3.6.1.73). Catalysed by inosine/xanthosine triphosphatase: DFR88_02670.
* ITP => IDP. ITP + H2O <=> IDP + Orthophosphate (R00719, EC 3.6.1.73). Catalysed by inosine/xanthosine triphosphatase: DFR88_02670.
* IDP <=> ITP. ATP + IDP <=> ADP + ITP (R00722, EC 2.7.4.6). Catalysed by nucleoside-diphosphate kinase: DFR88_06545.
* dAMP <=> dADP. ATP + dAMP <=> ADP + dADP (R01547, EC 2.7.4.3). Catalysed by adenylate kinase: DFR88_06090; adenylate kinase: DFR88_07275.

The pathway described above: Nucleotide metabolism - Metallosphaera sedula Ron 12/II
KEGG pathway mpru01232
Class: Pathway map

## Modules complete in this genome
* Adenine ribonucleotide biosynthesis, IMP => ADP,ATP (M00049)
* Pyrimidine ribonucleotide biosynthesis, UMP => UDP/UTP,CDP/CTP (M00052)
* Deoxyribonucleotide biosynthesis, ADP/GDP/CDP/UDP => dATP/dGTP/dCTP/dUTP (M00053)
